amino sugar and nucleotide sugar metabolism in an organism or community that the file does not name
Subsystem of complete metabolite info (LewisLabUCSD/celegans_reconciliation), a genome-scale metabolic model of an organism or community that the file does not name. It holds 5 reactions and 2 genes.

reaction | equation | compartment | EC | gene rule | PMID
HEX7_c: Fructokinase | D-Fructose [mitochondrion] + L-Allo-threonine [cytosol] -> D Fructose 2 6 bisphosphate C6H10O12P2 [nucleus] + 2 Guanine [mitochondrion] + Adenosylcobalamin [nucleus] | several | 2.7.1.4 | F14B4.2 | 18383023
RXN909_280_c | Sn-Glycero-3-phosphoethanolamine [cytosol] -> D Fructose 2 6 bisphosphate C6H10O12P2 [nucleus] | several | 5.3.1.9 | gpi-1 | -
HEX7_n: Fructokinase | Beta-D-fructose [extracellular space] + ATP C10H12N5O13P3 [mitochondrion] -> D-Fructose 6-phosphate [mitochondrion] + 2 guln [cytosol] + ADP C10H12N5O10P2 [mitochondrion] | several | 2.7.1.4 | F14B4.2 | 18383023
RXN909_280_m | Alpha-D-glucose 6 phosphate -> D-Fructose 6-phosphate | cytosol | 5.3.1.9 | gpi-1 | -
1PFRUCTPHOSN_RXN_c: 1-phosphofructokinase | eumelanin [cytosol] + L-Allo-threonine [cytosol] -> fattyald [cytosol] + 2 Guanine [mitochondrion] + Adenosylcobalamin [nucleus] | several | 2.7.1.56 | - | -